Fructose and mannose metabolism in Staphylococcus aureus subsp aureus CIG1770
Subsystem of AGORA2 Staphylococcus aureus subsp aureus CIG1770, a genome-scale metabolic model of Staphylococcus aureus subsp aureus CIG1770, version 2.01. It holds 6 reactions and 6 genes.

1. D-Fructose 1-Phosphate D-Glyceraldehyde-3-Phosphate-Lyase (FBA2), EC 4.1.2.13
   D-Fructose 1-phosphate <=> Dihydroxyacetone phosphate + D-Glyceraldehyde  (cytosol)
   Genes: DH46_RS18300

2. Hexokinase (D-Mannose:ATP) (HEX4), EC 2.7.1.1, 2.7.1.7
   ATP + D-Mannose => ADP + H+ + D-Mannose 6-phosphate  (cytosol)

3. Mannose-6-Phosphate Isomerase (MAN6PI), EC 5.3.1.8
   D-Mannose 6-phosphate <=> D-Fructose 6-phosphate  (cytosol)
   Genes: DH46_RS06380 or DH46_RS18400

4. mannitol-1-phosphate 5-dehydrogenase (M1PD), EC 1.1.1.17
   D-Mannitol 1-phosphate + NAD+ <=> D-Fructose 6-phosphate + H+ + NADH  (cytosol)
   Genes: DH46_RS18475

5. Phosphomannomutase (PMANM), EC 5.4.2.8
   D-Mannose 1-phosphate <=> D-Mannose 6-phosphate  (cytosol)
   Genes: DH46_RS05510

6. Hexokinase (D-Fructose:ATP) (HEX7), EC 2.7.1.1, 2.7.1.4
   ATP + D-Fructose => ADP + D-Fructose 6-phosphate + H+  (cytosol)
   Genes: DH46_RS17820